Model Exported from COBRA Toolbox (emilpaulitz/PCM): Lysine biosynthesis
Organism: an organism or community that the file does not name
8 reactions and 7 genes.

1. ATP:L-aspartate 4-phosphotransferase (R00480), EC 2.7.2.4
   Adenosine 5-triphosphate + Aspartate => Adenosine 5-diphosphate + Aspartyl-4-phosphate  (chloroplast)
   Genes: ATTul_0_3G11080 or ATTul_0_4G27430 or ATTul_0_5G20990

2. L-Aspartate-4-semialdehyde:NADP+ oxidoreductase (phosphorylating) (R02291), EC 1.2.1.11
   NADP+ + Orthophosphate + Aspartate 4-semialdehyde <=> NADPH + H+, proton + Aspartyl-4-phosphate  (chloroplast)

3. L-Homoserine:NAD+ oxidoreductase (R01773), EC 1.1.1.3
   NAD+ + Homoserine <=> NADH + H+, proton + Aspartate 4-semialdehyde  (chloroplast)
   Genes: ATTul_0_4G27430

4. L-homoserine:NADP+ oxidoreductase (R01775), EC 1.1.1.3
   NADP+ + Homoserine <=> NADPH + H+, proton + Aspartate 4-semialdehyde  (chloroplast)
   Genes: ATTul_0_4G27430

5. 2,3,4,5-tetrahydrodipicolinate:NAD+ 4-oxidoreductase (R04198), EC 1.17.1.8
   H2O, water + NAD+ + 2,3,4,5-Tetrahydrodipicolinate <=> NADH + H+, proton + (2S,4S)-4-Hydroxy-2,3,4,5-tetrahydrodipicolinate  (chloroplast)
   Genes: ATTul_0_2G42820 or ATTul_0_3G54490

6. 2,3,4,5-tetrahydrodipicolinate:NADP+ 4-oxidoreductase (R04199), EC 1.17.1.8
   H2O, water + NADP+ + 2,3,4,5-Tetrahydrodipicolinate <=> NADPH + H+, proton + (2S,4S)-4-Hydroxy-2,3,4,5-tetrahydrodipicolinate  (chloroplast)
   Genes: ATTul_0_2G42820 or ATTul_0_3G54490

7. LL-2,6-diaminoheptanedioate:2-oxoglutarate aminotransferase (R07613), EC 2.6.1.83
   alpha-Ketoglutarate, 2-Oxoglutarate + Diaminopimelate <=> H2O, water + Glutamate + H+, proton + 2,3,4,5-Tetrahydrodipicolinate  (chloroplast)
   Genes: ATTul_0_4G41220

8. LL-2,6-Diaminoheptanedioate 2-epimerase (R02735), EC 5.1.1.7
   Diaminopimelate <=> meso-Diaminopimelate  (chloroplast)
   Genes: ATTul_0_3G48610

Genes: ATTul_0_3G11080, ATTul_0_4G27430, ATTul_0_5G20990, ATTul_0_3G48610, ATTul_0_2G42820, ATTul_0_3G54490, ATTul_0_4G41220